Primary bile acid biosynthesis in Mycobacterium gilvum (strain PYR-GCK)
Subsystem of Path2Models BMID000000141073, a genome-scale metabolic model of Mycobacterium gilvum (strain PYR-GCK). It holds 4 reactions and 3 genes.
The model assigns no subsystems; reactions are grouped by the KEGG pathway of their KEGG reaction, so a group may be only a fragment of its pathway. Arrows are two-way because the pipeline did not curate directions.

1. 3alpha,7alpha-dihydroxy-5beta-cholestanoyl-CoA 25-epimerase, EC 5.1.99.4
   (25R)-3alpha,7alpha-dihydroxy-5beta-cholestan-26-oyl-CoA(4-) <-> (25S)-3α,7α-dihydroxy-5β-cholestanoyl-CoA  (intracellular)
   Genes: Mflv_2126

2. 3alpha,7alpha,12alpha-trihydroxy-5beta-cholestan-26-oyl-CoA 25-epimerase, EC 5.1.99.4
   (25R)-3alpha,7alpha,12alpha-trihydroxy-5beta-cholestan-26-oyl-CoA(4-) <-> (25S)-3α,7α,12α-trihydroxy-5β-cholestanoyl-CoA  (intracellular)
   Genes: Mflv_2126

3. Glycocholate amidohydrolase, EC 3.5.1.24
   glycocholate + H2O <-> glycine + cholate  (intracellular)
   Genes: Mflv_1302 or MetaCyc_GHK8_1312_MONOMER

4. Taurocholate amidohydrolase, EC 3.5.1.24
   H2O + Taurocholate <-> taurine + cholate  (intracellular)
   Genes: Mflv_1302